Folate biosynthesis in Campylobacter ureolyticus RIGS 9880
Subsystem of KBase model GCF_001190755.1, a genome-scale metabolic model of Campylobacter ureolyticus RIGS 9880. It holds 13 reactions and 8 genes.
The model file names no subsystems; reactions are grouped by the subsystem or pathway that their identifiers have in BiGG, VMH, KEGG or MetaCyc, so a group may be only a fragment of its pathway.

reaction | equation | compartment | EC | gene rule | PMID
5,6,7,8-tetrahydrobiopterin:NAD+ oxidoreductase | NADH + H+ + Dihydrobiopterin <-> NAD + Tetrahydrobiopterin | cytosol | 1.5.1.34, 1.6.99.7 | CUREO_RS07545 | -
5,6,7,8-tetrahydrobiopterin:NADP+ oxidoreductase | NADPH + H+ + Dihydrobiopterin <-> NADP + Tetrahydrobiopterin | cytosol | 1.5.1.34 | CUREO_RS07545 | -
GTP 8,9-hydrolase | H2O + GTP -> Formamidopyrimidine nucleoside triphosphate | cytosol | 3.5.4.16 | CUREO_RS07805 | -
formamidopyrimidine nucleoside triphosphate amidohydrolase | H2O + Formamidopyrimidine nucleoside triphosphate <-> Formate + H+ + 2,5-Diaminopyrimidine nucleoside triphosphate | cytosol | 3.5.4.16 | CUREO_RS07805 | -
2,5-Diaminopyrimidine nucleoside triphosphate mutase | 2,5-Diaminopyrimidine nucleoside triphosphate <-> 2,5-Diamino-6-(5'-triphosphoryl-3',4'-trihydroxy-2'-oxopentyl)- amino-4-oxopyrimidine | cytosol | 3.5.4.16 | CUREO_RS07805 | -
2-Amino-4-hydroxy-6-(erythro-1,2,3-trihydroxypropyl) dihydropteridine triphosphate hydrolase | 2,5-Diamino-6-(5'-triphosphoryl-3',4'-trihydroxy-2'-oxopentyl)- amino-4-oxopyrimidine -> H2O + 7,8-Dihydroneopterin 3'-triphosphate | cytosol | 3.5.4.16 | CUREO_RS07805 | -
2-Amino-4-hydroxy-6-(erythro-1,2,3-trihydroxypropyl) dihydropteridine triphosphate phosphohydrolase (alkaline optimum) | 3 H2O + 7,8-Dihydroneopterin 3'-triphosphate -> 3 Phosphate + 3 H+ + Dihydroneopterin | cytosol | 3.1.3.1 | CUREO_RS07675 and CUREO_RS00515 | -
2-amino-4-hydroxy-6-(D-erythro-1,2,3-trihydroxypropyl)-7,8-dihydropteridine glycolaldehyde-lyase | Dihydroneopterin <-> Glycolaldehyde + 6-hydroxymethyl dihydropterin | cytosol | 4.1.2.25 | CUREO_RS07100 | -
ATP:2-amino-4-hydroxy-6-hydroxymethyl-7,8-dihydropteridine 6'-pyrophosphotransferase | ATP + 6-hydroxymethyl dihydropterin <-> AMP + H+ + 2-Amino-4-hydroxy-6-hydroxymethyl-7-8-dihydropteridinediphosphate | cytosol | 2.7.6.3 | CUREO_RS01440 | -
2-amino-4-hydroxy-6-hydroxymethyl-7,8-dihydropteridine-diphosphate:4-aminobenzoate 2-amino-4-hydroxydihydropteridine-6-methenyltransferase | ABEE + 2-Amino-4-hydroxy-6-hydroxymethyl-7-8-dihydropteridinediphosphate -> PPi + H+ + Dihydropteroate | cytosol | 2.5.1.15 | CUREO_RS04020 | -
2-amino-4-hydroxy-6-hydroxymethyl-7,8-dihydropteridine:4-aminobenzoate 2-amino-4-hydroxydihydropteridine-6-methenyltransferase | ABEE + 6-hydroxymethyl dihydropterin <-> H2O + Dihydropteroate | cytosol | 2.5.1.15 | CUREO_RS04020 | -
7,8-dihydropteroate:L-glutamate ligase (ADP-forming) | ATP + L-Glutamate + Dihydropteroate -> ADP + Phosphate + H+ + Dihydrofolate | cytosol | 6.3.2.12, 6.3.2.17 | CUREO_RS02130 | -
Tetrahydrofolate:L-glutamate gamma-ligase (ADP-forming) | ATP + L-Glutamate + Tetrahydrofolate -> ADP + Phosphate + H+ + THF-L-glutamate | cytosol | 6.3.2.17 | CUREO_RS02130 | -